Cardiolipin Biosynthesis CL(i-13:0/i-13:0/i-13:0/23:0) (SMP0382886)

Organism: Homo sapiens
Category: Metabolite Pathway / Metabolic

Reactions among these elements:
1. Dihydroxyacetone phosphate + NADH => Glycerol 3-phosphate + NAD; enzyme: Glycerol-3-phosphate dehydrogenase [NAD(+)], cytoplasmic (GPD1)
2. Isotridecanoyl-CoA + Glycerol 3-phosphate => Coenzyme A + LysoPA(i-13:0/0:0); enzyme: Glycerol-3-phosphate acyltransferase (GPAM)
3. LysoPA(i-13:0/0:0) + Isotridecanoyl-CoA => PA(i-13:0/i-13:0) + Coenzyme A; enzyme: 1-Acyl-sn-glycerol-3-phosphate acyltransferase epsilon (AGPAT5)
4. Cytidine triphosphate + PA(i-13:0/i-13:0) => Pyrophosphate + CDP-DG(i-13:0/i-13:0); enzyme: Phosphatidate cytidylyltransferase 2 (CDS2)
5. CDP-DG(i-13:0/i-13:0) + Glycerol 3-phosphate => PGP(i-13:0/i-13:0) + Cytidine monophosphate; enzyme: CDP-diacylglycerol--glycerol-3-phosphate 3-phosphatidyltransferase, mitochondrial (PGS1)

Proteins:
Glycerol-3-phosphate dehydrogenase [NAD(+)], cytoplasmic (GPD1, P21695); 1-Acyl-sn-glycerol-3-phosphate acyltransferase epsilon (AGPAT5, Q9NUQ2); Phosphatidate cytidylyltransferase 2 (CDS2, O95674); CDP-diacylglycerol--glycerol-3-phosphate 3-phosphatidyltransferase, mitochondrial (PGS1, Q32NB8); Phosphatidylglycerophosphatase and protein-tyrosine phosphatase 1 (PTPMT1, Q8WUK0); Cardiolipin synthase (CRLS1, Q9UJA2); Glycerol-3-phosphate acyltransferase

Genes in the diagram:
GPAM

Metabolites:
CDP-DG(i-13:0/i-13:0); Coenzyme A; Cytidine monophosphate; Cytidine triphosphate; Dihydroxyacetone phosphate; Glycerol 3-phosphate; Hydrogen Ion; Isotridecanoyl-CoA; LysoPA(i-13:0/0:0); NAD; NADH; PA(i-13:0/i-13:0); PG(16:0/16:0); PGP(i-13:0/i-13:0); Phosphate; Pyrophosphate; Water

Summary:
Cardiolipin (CL) is an important component of the inner mitochondrial membrane where it constitutes about 20% of the total lipid composition. It is essential for the optimal function of numerous enzymes that are involved in mitochondrial energy metabolism (Wikipedia). Cardiolipin biosynthesis occurs mainly in the mitochondria, but there also exists an alternative synthesis route for CDP-diacylglycerol that takes place in the endoplasmic reticulum. This second route may supplement this pathway. All membrane-localized enzymes are coloured dark green in the image. First, dihydroxyacetone phosphate (or glycerone phosphate) from glycolysis is used by the cytosolic enzyme glycerol-3-phosphate dehydrogenase [NAD(+)] to synthesize sn-glycerol 3-phosphate. Second, the mitochondrial outer membrane enzyme glycerol-3-phosphate acyltransferase esterifies an acyl-group to the sn-1 position of sn-glycerol 3-phosphate to form 1-acyl-sn-glycerol 3-phosphate (lysophosphatidic acid or LPA). Third, the enzyme 1-acyl-sn-glycerol-3-phosphate acyltransferase converts LPA into phosphatidic acid (PA or 1,2-diacyl-sn-glycerol 3-phosphate) by esterifying an acyl-group to the sn-2 position of the glycerol backbone. PA is then transferred to the inner mitochondrial membrane to continue cardiolipin synthesis. Fourth, magnesium-dependent phosphatidate cytidylyltransferase catalyzes the conversion of PA into CDP-diacylglycerol. Fifth, CDP-diacylglycerol--glycerol-3-phosphate 3-phosphatidyltransferase synthesizes phosphatidylglycerophosphate (PGP). Sixth, phosphatidylglycerophosphatase and protein-tyrosine phosphatase dephosphorylates PGP to form phosphatidylglycerol (PG). Last, cardiolipin synthase catalyzes the synthesis of cardiolipin by transferring a phosphatidyl group from a second CDP-diacylglycerol to PG. It requires a divalent metal cation cofactor.

References:
PMID 16678169, PMID 21173190, PMID 22409430, PMID 18238778, PMID 24549054, PMID 7772607, PMID 14702039, PMID 17974005